# 2-Oxocarboxylic acid metabolism - Mycolicibacterium parafortuitum
KEGG pathway mpat01210
Organism: Mycolicibacterium parafortuitum (Prokaryotes > Bacteria > Actinomycetota > Mycolicibacterium)
Genes are placed on KEGG's reference pathway by orthology. The organism may not use every step.
Only part of this genome's gene assignments is listed here.
Class: Pathway map

## Valine/isoleucine biosynthesis, pyruvate => valine / 2-oxobutanoate => isoleucine (module M00019, complete in this genome)
(1) Pyruvate => (S)-2-Acetolactate. (S)-2-Acetolactate + CO2 <=> 2 Pyruvate (R00226, EC 2.2.1.6). Catalysed by acetolactate synthase I/III small subunit: ilvH (MPNTM1_04935).
(2) (S)-2-Acetolactate <=> 3-Hydroxy-3-methyl-2-oxobutanoic acid (R05071, EC 1.1.1.86). Catalysed by ketol-acid reductoisomerase: ilvC (MPNTM1_04934).
(3) 3-Hydroxy-3-methyl-2-oxobutanoic acid => (R)-2,3-Dihydroxy-3-methylbutanoate. (R)-2,3-Dihydroxy-3-methylbutanoate + NADP+ <=> 3-Hydroxy-3-methyl-2-oxobutanoic acid + NADPH + H+ (R04440, EC 1.1.1.86). Catalysed by ketol-acid reductoisomerase: ilvC.
  Alternative to steps 2-3: (S)-2-Acetolactate => (R)-2,3-Dihydroxy-3-methylbutanoate. (R)-2,3-Dihydroxy-3-methylbutanoate + NADP+ <=> (S)-2-Acetolactate + NADPH + H+ (R04439, EC 1.1.1.86). Catalysed by ketol-acid reductoisomerase: ilvC.
(4) (R)-2,3-Dihydroxy-3-methylbutanoate => 3-Methyl-2-oxobutanoic acid. (R)-2,3-Dihydroxy-3-methylbutanoate <=> 3-Methyl-2-oxobutanoic acid + H2O (R04441, EC 4.2.1.9). Catalysed by dihydroxy-acid dehydratase: ilvD_1 (MPNTM1_00375), ilvD_2 (MPNTM1_01011).
(5) 3-Methyl-2-oxobutanoic acid <=> L-Valine. L-Valine + 2-Oxoglutarate <=> 3-Methyl-2-oxobutanoic acid + L-Glutamate (R01214, EC 2.6.1.42). Catalysed by branched-chain amino acid aminotransferase: ilvE (MPNTM1_03432).
(6) New starting compound: 2-Oxobutanoate => (S)-2-Aceto-2-hydroxybutanoate. Pyruvate + 2-Oxobutanoate <=> (S)-2-Aceto-2-hydroxybutanoate + CO2 (R08648, EC 2.2.1.6). Catalysed by acetolactate synthase I/III small subunit: ilvH.
(7) (S)-2-Aceto-2-hydroxybutanoate <=> (R)-3-Hydroxy-3-methyl-2-oxopentanoate (R05069, EC 1.1.1.86). Catalysed by ketol-acid reductoisomerase: ilvC.
(8) (R)-3-Hydroxy-3-methyl-2-oxopentanoate => (R)-2,3-Dihydroxy-3-methylpentanoate. (R)-2,3-Dihydroxy-3-methylpentanoate + NADP+ <=> (R)-3-Hydroxy-3-methyl-2-oxopentanoate + NADPH + H+ (R05068, EC 1.1.1.86). Catalysed by ketol-acid reductoisomerase: ilvC.
(9) (R)-2,3-Dihydroxy-3-methylpentanoate => (S)-3-Methyl-2-oxopentanoic acid. (R)-2,3-Dihydroxy-3-methylpentanoate <=> (S)-3-Methyl-2-oxopentanoic acid + H2O (R05070, EC 4.2.1.9). Catalysed by dihydroxy-acid dehydratase: ilvD_1, ilvD_2.
(10) (S)-3-Methyl-2-oxopentanoic acid <=> L-Isoleucine. L-Isoleucine + 2-Oxoglutarate <=> (S)-3-Methyl-2-oxopentanoic acid + L-Glutamate (R02199, EC 2.6.1.42). Catalysed by branched-chain amino acid aminotransferase: ilvE.

## Citrate cycle, first carbon oxidation, oxaloacetate => 2-oxoglutarate (module M00010, complete in this genome)
(1) Oxaloacetate + Acetyl-CoA => Citrate. Citrate + CoA <=> Acetyl-CoA + H2O + Oxaloacetate (R00351, EC 2.3.3.1). Catalysed by citrate synthase: citA (MPNTM1_02249), gltA (MPNTM1_02252).
(2) Citrate => Isocitrate. Citrate <=> cis-Aconitate + H2O (R01325, EC 4.2.1.3). Catalysed by aconitate hydratase A / 2-methylisocitrate dehydratase: acnA (MPNTM1_04283). Then: Isocitrate <=> cis-Aconitate + H2O (R01900, EC 4.2.1.3). Catalysed by aconitate hydratase A / 2-methylisocitrate dehydratase: acnA. Alternatively: Citrate <=> Isocitrate (R01324, EC 4.2.1.3). Catalysed by aconitate hydratase A / 2-methylisocitrate dehydratase: acnA.
(3) Isocitrate => 2-Oxoglutarate. Reaction R01899 then R00268 or R00267 or R00709.

## Leucine biosynthesis, 2-oxoisovalerate => 2-oxoisocaproate (module M00432, complete in this genome)
(1) 3-Methyl-2-oxobutanoic acid + Acetyl-CoA => alpha-Isopropylmalate. alpha-Isopropylmalate + CoA <=> Acetyl-CoA + 3-Methyl-2-oxobutanoic acid + H2O (R01213, EC 2.3.3.13). Catalysed by 2-isopropylmalate synthase: leuA (MPNTM1_01738).
(2) alpha-Isopropylmalate => (2R,3S)-3-Isopropylmalate. alpha-Isopropylmalate <=> 2-Isopropylmaleate + H2O (R03968, EC 4.2.1.33). Catalysed by 3-isopropylmalate/(R)-2-methylmalate dehydratase large subunit: leuC (MPNTM1_04921); 3-isopropylmalate/(R)-2-methylmalate dehydratase small subunit: leuD (MPNTM1_04920). Then: (2R,3S)-3-Isopropylmalate <=> 2-Isopropylmaleate + H2O (R04001, EC 4.2.1.33). Catalysed by 3-isopropylmalate/(R)-2-methylmalate dehydratase large subunit: leuC; 3-isopropylmalate/(R)-2-methylmalate dehydratase small subunit: leuD.
(3) (2R,3S)-3-Isopropylmalate => 4-Methyl-2-oxopentanoate. (2R,3S)-3-Isopropylmalate + NAD+ <=> (2S)-2-Isopropyl-3-oxosuccinate + NADH + H+ (R04426, EC 1.1.1.85). Catalysed by 3-isopropylmalate dehydrogenase: leuB (MPNTM1_04929). Then: 4-Methyl-2-oxopentanoate + CO2 <=> (2S)-2-Isopropyl-3-oxosuccinate (R01652). Non-enzymatic.

## Ornithine biosynthesis, glutamate => ornithine (module M00028, complete in this genome)
(1) L-Glutamate => N-Acetyl-L-glutamate. Reaction R00259.
(2) N-Acetyl-L-glutamate => N-Acetyl-L-glutamate 5-phosphate. ATP + N-Acetyl-L-glutamate <=> ADP + N-Acetyl-L-glutamate 5-phosphate (R02649, EC 2.7.2.8). Catalysed by acetylglutamate kinase: argB (MPNTM1_03663).
(3) N-Acetyl-L-glutamate 5-phosphate => N-Acetyl-L-glutamate 5-semialdehyde. N-Acetyl-L-glutamate 5-semialdehyde + Orthophosphate + NADP+ <=> N-Acetyl-L-glutamate 5-phosphate + NADPH + H+ (R03443, EC 1.2.1.38). Catalysed by N-acetyl-gamma-glutamyl-phosphate reductase: argC (MPNTM1_03661).
(4) N-Acetyl-L-glutamate 5-semialdehyde => N-Acetylornithine. N-Acetylornithine + 2-Oxoglutarate <=> N-Acetyl-L-glutamate 5-semialdehyde + L-Glutamate (R02283, EC 2.6.1.11). Catalysed by acetylornithine/N-succinyldiaminopimelate aminotransferase: argD (MPNTM1_03664).
(5) N-Acetylornithine => L-Ornithine. Reaction R00669 or R02282.

## Isoleucine biosynthesis, pyruvate => 2-oxobutanoate (module M00535, partly present)
(1) Pyruvate => (R)-2-Methylmalate. Reaction R07399.
(2) (R)-2-Methylmalate => 2-Methylmaleate. (R)-2-Methylmalate <=> 2-Methylmaleate + H2O (R03896, EC 4.2.1.35). Catalysed by 3-isopropylmalate/(R)-2-methylmalate dehydratase large subunit: leuC; 3-isopropylmalate/(R)-2-methylmalate dehydratase small subunit: leuD.
(3) 2-Methylmaleate => D-erythro-3-Methylmalate. 2-Methylmaleate + H2O <=> D-erythro-3-Methylmalate (R03898, EC 4.2.1.35). Catalysed by 3-isopropylmalate/(R)-2-methylmalate dehydratase large subunit: leuC; 3-isopropylmalate/(R)-2-methylmalate dehydratase small subunit: leuD.
(4) D-erythro-3-Methylmalate => 2-Oxobutanoate. 2-Oxobutanoate + CO2 + NADH + H+ <=> D-erythro-3-Methylmalate + NAD+ (R00994, EC 1.1.1.85). Catalysed by 3-isopropylmalate dehydrogenase: leuB.

## Further reactions
  L-Aspartate => 4-Phospho-L-aspartate. ATP + L-Aspartate <=> ADP + 4-Phospho-L-aspartate (R00480, EC 2.7.2.4). Catalysed by aspartate kinase: ask (MPNTM1_01749).
  4-Phospho-L-aspartate => L-Aspartate 4-semialdehyde. L-Aspartate 4-semialdehyde + Orthophosphate + NADP+ <=> 4-Phospho-L-aspartate + NADPH + H+ (R02291, EC 1.2.1.11). Catalysed by aspartate-semialdehyde dehydrogenase: asd (MPNTM1_01750).
  2-Oxoglutarate => Succinyl-CoA. 2 Reduced ferredoxin + Succinyl-CoA + CO2 + 2 H+ <=> 2 Oxidized ferredoxin + 2-Oxoglutarate + CoA (R01197, EC 1.2.7.11, 1.2.7.3). Catalysed by 2-oxoglutarate/2-oxoacid ferredoxin oxidoreductase subunit beta: orB (MPNTM1_03189).
  2-Oxoglutarate => Succinyl-CoA. 2-Oxoglutarate + CoA + NAD+ <=> Succinyl-CoA + CO2 + NADH + H+ (R08549, EC 1.2.1.105). Catalysed by dihydrolipoyl dehydrogenase: lpdA (MPNTM1_00599); multifunctional 2-oxoglutarate metabolism enzyme: kgd (MPNTM1_02773).
  2-Oxoadipate => Glutaryl-CoA. 2-Oxoadipate + CoA + NAD+ <=> Glutaryl-CoA + CO2 + NADH + H+ (R01933, EC 1.2.1.-). Catalysed by dihydrolipoyl dehydrogenase: lpdA.
  Pyruvate => Acetyl-CoA. Pyruvate + CoA + NAD+ <=> Acetyl-CoA + CO2 + NADH + H+ (R00209, EC 1.2.1.104). Catalysed by pyruvate dehydrogenase E1 component: aceE (MPNTM1_03384); dihydrolipoyl dehydrogenase: lpdA; pyruvate dehydrogenase E2 component (dihydrolipoyllysine-residue acetyltransferase): sucB (MPNTM1_03427).
  Pyruvate => Acetyl-CoA. 2 Reduced ferredoxin + Acetyl-CoA + CO2 + 2 H+ <=> 2 Oxidized ferredoxin + Pyruvate + CoA (R01196, EC 1.2.7.11). Catalysed by 2-oxoglutarate/2-oxoacid ferredoxin oxidoreductase subunit beta: orB.
  3-Methyl-2-oxobutanoic acid => 2-Methylpropanoyl-CoA. 3-Methyl-2-oxobutanoic acid + CoA + NAD+ <=> 2-Methylpropanoyl-CoA + CO2 + NADH + H+ (R01210, EC 1.2.1.25). Catalysed by dihydrolipoyl dehydrogenase: lpdA.
  2-Oxobutanoate <=> (S)-2-Aminobutanoate. (S)-2-Aminobutanoate + 2-Oxoglutarate <=> 2-Oxobutanoate + L-Glutamate (R10991, EC 2.6.1.42). Catalysed by branched-chain amino acid aminotransferase: ilvE.
  (S)-3-Methyl-2-oxopentanoic acid => (S)-2-Methylbutanoyl-CoA. (S)-3-Methyl-2-oxopentanoic acid + CoA + NAD+ <=> (S)-2-Methylbutanoyl-CoA + CO2 + NADH + H+ (R03171, EC 1.2.1.25). Catalysed by dihydrolipoyl dehydrogenase: lpdA.
  alpha-Isopropylmalate => (2R,3S)-3-Isopropylmalate. (2R,3S)-3-Isopropylmalate <=> alpha-Isopropylmalate (R10170, EC 4.2.1.33). Catalysed by 3-isopropylmalate/(R)-2-methylmalate dehydratase large subunit: leuC; 3-isopropylmalate/(R)-2-methylmalate dehydratase small subunit: leuD.
  (2R,3S)-3-Isopropylmalate => 4-Methyl-2-oxopentanoate. (2R,3S)-3-Isopropylmalate + NAD+ <=> 4-Methyl-2-oxopentanoate + CO2 + NADH + H+ (R10052, EC 1.1.1.85). Catalysed by 3-isopropylmalate dehydrogenase: leuB.
  4-Methyl-2-oxopentanoate <=> L-Leucine. L-Leucine + 2-Oxoglutarate <=> 4-Methyl-2-oxopentanoate + L-Glutamate (R01090, EC 2.6.1.42). Catalysed by branched-chain amino acid aminotransferase: ilvE.
  4-Methyl-2-oxopentanoate => 3-Methylbutanoyl-CoA. 4-Methyl-2-oxopentanoate + CoA + NAD+ <=> 3-Methylbutanoyl-CoA + CO2 + NADH + H+ (R01651, EC 1.2.1.25). Catalysed by dihydrolipoyl dehydrogenase: lpdA.
  2-(2'-Methylthio)ethylmalic acid <=> 3-(2'-Methylthio)ethylmalic acid (R08620, EC 4.2.1.170). Catalysed by 3-isopropylmalate/(R)-2-methylmalate dehydratase large subunit: leuC.
  Links 2-Oxo-5-methylthiopentanoic acid and Homomethionine. 2-Oxo-5-methylthiopentanoic acid + L-Amino acid <=> Homomethionine + 2-Oxo acid (R08622, EC 2.6.1.-). Catalysed by branched-chain amino acid aminotransferase: ilvE.
  2-(3'-Methylthio)propylmalic acid <=> 3-(3'-Methylthio)propylmalic acid (R08624, EC 4.2.1.170). Catalysed by 3-isopropylmalate/(R)-2-methylmalate dehydratase large subunit: leuC.
  Links 2-Oxo-6-methylthiohexanoic acid and Dihomomethionine. 2-Oxo-6-methylthiohexanoic acid + L-Amino acid <=> Dihomomethionine + 2-Oxo acid (R08626, EC 2.6.1.-). Catalysed by branched-chain amino acid aminotransferase: ilvE.
  2-(4'-Methylthio)butylmalic acid <=> 3-(4'-Methylthio)butylmalic acid (R08628, EC 4.2.1.170). Catalysed by 3-isopropylmalate/(R)-2-methylmalate dehydratase large subunit: leuC.
  2-(5'-Methylthio)pentylmalic acid <=> 3-(5'-Methylthio)pentylmalic acid (R08634, EC 4.2.1.170). Catalysed by 3-isopropylmalate/(R)-2-methylmalate dehydratase large subunit: leuC.
  2-(6'-Methylthio)hexylmalic acid <=> 3-(6'-Methylthio)hexylmalic acid (R08641, EC 4.2.1.170). Catalysed by 3-isopropylmalate/(R)-2-methylmalate dehydratase large subunit: leuC.
  2-(7'-Methylthio)heptylmalic acid <=> 3-(7'-Methylthio)heptylmalic acid (R08645, EC 4.2.1.170). Catalysed by 3-isopropylmalate/(R)-2-methylmalate dehydratase large subunit: leuC.

## Modules complete in this genome
  Valine/isoleucine biosynthesis, pyruvate => valine / 2-oxobutanoate => isoleucine (M00019)
  Ornithine biosynthesis, glutamate => ornithine (M00028)
  Citrate cycle, first carbon oxidation, oxaloacetate => 2-oxoglutarate (M00010)
  Citrate cycle, second carbon oxidation, 2-oxoglutarate => oxaloacetate (M00011)
  Leucine biosynthesis, 2-oxoisovalerate => 2-oxoisocaproate (M00432)
  Pyruvate oxidation, pyruvate => acetyl-CoA (M00307)
